# Cardiolipin Biosynthesis CL(12:0/15:0/15:0/18:0) (SMP0006005, PW006803)

Organism: Saccharomyces cerevisiae
Category: Metabolite Pathway / Metabolic

## Summary
The biosynthesis of cardiolipin (CL) begins in the endoplasmic reticulum. Glycerone phosphate interacts with an NADPH resulting in the release of NADP and glycerol 3-phosphate. Glycerol 3-phosphate reacts with glycerol-3-phosphate O-acyltransferase resulting in the release of 1-acyl-sn-glycerol 3-phosphate (lysophosphatidic acid or LysoPA). The resulting compound reacts with an acyl-CoA via lysophosphatidate acyltransferase, resulting in the release of a phosphatidic acid (PA or 1,2-diacyl-sn-glycerol 3-phosphate). Phosphatidic acid is transported to the mitochondrial outer membrane. Once in, it gets transported into the mitochondrial inner membrane. The phosphatidic acid reacts with cytidine triphosphate through a phosphatidate cytidyltransferase resulting in the release of a CDP-diacylglycerol (CDP-DG). The resulting compound reacts with a glycerol 3-phosphate through a CDP-diacylglycerol-glycerol-3-phosphate 3-phosphatidyltransferase resulting in the release of cytidine monophosphate and phosphatidylglycerophosphate (PGP). PGP reacts with phosphatidylglycerophosphatase GEP4 resulting in the release of phosphatidylglycerol (PG). PG reacts with a CDP-DG through a cardiolipin synthase resulting in the release of CL and cytidine monophosphate. Cardiolipin remodelling begins with the removal of an acyl chain to form 1-monolysocardiolipin (1-MLCL) via the lipase Cld1p. This is followed by the enzyme Taz1p transferring an acyl chain from a phospholipid (e.g. phosphatidylcholine) to reform cardiolipin.

## Steps
1. Hydrogen Ion + Glycerone phosphate + NADPH => NADP + Glycerol 3-phosphate
2. (2E)-Hexadecenoyl-CoA + Glycerol 3-phosphate => Coenzyme A + 1-palmitoylglycerol 3-phosphate; catalysed by Glycerol-3-phosphate O-acyltransferase (GPT2, SCT1)
3. Palmityl-CoA + 1-palmitoylglycerol 3-phosphate => Coenzyme A + PA(12:0/15:0); catalysed by oleoyl-CoA: lysophosphatidate acyltransferase (LOA1, ALE1, TGL4, SLC1, TGL5)
4. Transport: PA(12:0/15:0) [Mitochondrial Outer Membrane] => PA(12:0/15:0) [Inner Membrane]; transporter: Ups1/Mdm35p heterodimer (UPS1, MDM35)
5. Transport: PA(12:0/15:0) [Endoplasmic Reticulum] => PA(12:0/15:0) [Mitochondrial Outer Membrane]; transporter: ERMES COMPLEX (MMM1, MDM12, MDM10, MDM34)
6. Cytidine triphosphate + Hydrogen Ion + PA(12:0/15:0) => CDP-DG(12:0/15:0) + Pyrophosphate; catalysed by Phosphatidate cytidylyltransferase (CDS1, TAM41); EC 2.7.7.41
7. CDP-DG(12:0/15:0) + Glycerol 3-phosphate => Cytidine monophosphate + PGP(16:0/16:0) + Hydrogen Ion; catalysed by CDP-diacylglycerol--glycerol-3-phosphate 3-phosphatidyltransferase (PGS1); EC 2.7.8.5
8. Water + PGP(16:0/16:0) => PG(16:0/16:0) + Phosphate; catalysed by Phosphatidylglycerophosphatase GEP4, mitochondrial (GEP4); EC 3.1.3.27
9. PG(16:0/16:0) + CDP-DG(15:0/18:0) => Cytidine monophosphate + Hydrogen Ion + CL(12:0/15:0/15:0/18:0); catalysed by Cardiolipin synthase (CMP-forming) (CRD1); EC 2.7.8.41
10. CL(12:0/15:0/15:0/18:0) => CL(12:0/15:0/15:0/18:0) (the change is not specified)
11. CL(12:0/15:0/15:0/18:0) => 1-MLCL(0:0/15:0/15:0/18:0); catalysed by lipase Cldp1 (CENPK1137D_3078)
12. 1-MLCL(0:0/15:0/15:0/18:0) => 2-MLCL(15:0/15:0/18:0/0:0)
13. 2-MLCL(15:0/15:0/18:0/0:0) => 2-MLCL(15:0/15:0/18:0/0:0) (the change is not specified)
14. 2-MLCL(15:0/15:0/18:0/0:0) => CL(12:0/15:0/15:0/18:0); catalysed by transacylase Taz1p (CENPK1137D_1833)

## Proteins
Glycerol-3-phosphate O-acyltransferase 2 (GPT2, P36148); Glycerol-3-phosphate O-acyltransferase 1 (SCT1, P32784); acyl-CoA:lyso-phospholipid acyltransferase (ALE1, Q08548); Probable 1-acyl-sn-glycerol-3-phosphate acyltransferase (SLC1, P33333); Lipase 4 (TGL4, P36165); Lysophosphatidic acid:oleoyl-CoA acyltransferase 1 (LOA1, Q06508); Lipase 5 (TGL5, Q12043); CDP-diacylglycerol--glycerol-3-phosphate 3-phosphatidyltransferase (PGS1, P25578); Phosphatidate cytidylyltransferase, mitochondrial (TAM41, P53230); Phosphatidylglycerophosphatase GEP4, mitochondrial (GEP4, P38812); Protein UPS1, mitochondrial (UPS1, Q05776); Mitochondrial distribution and morphology protein 34 (MDM34, P53083); Phosphatidate cytidylyltransferase (CDS1, P38221); Mitochondrial distribution and morphology protein 35 (MDM35, O60200); Maintenance of mitochondrial morphology protein 1 (MMM1, P41800); Mitochondrial distribution and morphology protein 10 (MDM10, P18409); Mitochondrial distribution and morphology protein 12 (MDM12, Q92328); Cardiolipin synthase (CMP-forming) (CRD1, Q07560); lipase Cldp1 (CENPK1137D_3078, N1P9W4); transacylase Taz1p (CENPK1137D_1833, N1NWI7)

## Metabolites
(2E)-Hexadecenoyl-CoA; 1-MLCL(0:0/15:0/15:0/18:0); 1-palmitoylglycerol 3-phosphate; 2-MLCL(15:0/15:0/18:0/0:0); CDP-DG(12:0/15:0); CDP-DG(15:0/18:0); CL(12:0/15:0/15:0/18:0); Coenzyme A; Cytidine monophosphate; Cytidine triphosphate; Glycerol 3-phosphate; Glycerone phosphate; Hydrogen Ion; NADP; NADPH; PA(12:0/15:0); PG(16:0/16:0); PGP(16:0/16:0); Palmityl-CoA; Phosphate; Pyrophosphate; Water

## References
PMID 8196651, PMID 7961476, PMID 15210723, PMID 7476212, PMID 8789261, PMID 9169874, PMID 11544256, PMID 8196765, PMID 24374639, PMID 7608137, PMID 1332308, PMID 8972579, PMID 8203164